One subsystem of 861.5 (emmamglass/PATHGENN), a genome-scale metabolic model of Fusobacterium ulcerans: 11 reactions and 28 genes.
The model file names no subsystems; reactions are grouped by the subsystem or pathway that their identifiers have in BiGG, VMH, KEGG or MetaCyc, so a group may be only a fragment of its pathway.
Gene identifiers with a prefix, such as ful:C4N20_04135, appear to be sequence matches in KEGG and can belong to other species.

1. Acetyl-CoA:L-2,3,4,5-tetrahydrodipicolinate N2-acetyltransferase, EC 2.3.1.89
   tetrahydrodipicolinate + H2O + Acetyl-CoA ⇌ L-2-Acetamido-6-oxopimelate + CoA  (cytosol)
   Genes: ful:C4N20_04135 or fri:FraEuI1c_6084

2. Acetyl-L,L-diaminopimelate aminotransferase, EC 2.6.1.-
   2-Oxoglutarate + N-acetyl-LL-2,6-diaminopimelate ⇌ L-Glutamate + L-2-Acetamido-6-oxopimelate  (cytosol)
   Genes: ful:C4N20_04130

3. 2-Aminoadipic Aminotransferase, EC 2.6.1.39
   L-2-Aminoadipate + 2-Oxoglutarate ⇌ 2-Oxoadipate + L-Glutamate  (cytosol)
   Genes: ful:C4N20_11340 or ful:C4N20_08565 or has:Halsa_2304

4. (S)-2,3,4,5-tetrahydropyridine-2,6-dicarboxylate:NAD(P)+ oxidoreductase, EC 1.3.1.26
   NAD + tetrahydrodipicolinate ⇌ Dihydrodipicolinate + NADH + H+  (cytosol)
   Genes: ful:C4N20_04140

5. (S)-2,3,4,5-tetrahydropyridine-2,6-dicarboxylate:NAD(P)+ oxidoreductase, EC 1.3.1.26
   NADP + tetrahydrodipicolinate ⇌ NADPH + H+ + Dihydrodipicolinate  (cytosol)
   Genes: ful:C4N20_04140

6. N6-Acetyl-LL-2,6-diaminoheptanedioate amidohydrolase, EC 3.5.1.47
   N-acetyl-LL-2,6-diaminopimelate + H2O ⇌ LL-2,6-Diaminopimelate + Acetate  (cytosol)
   Genes: cdf:CD630_32210

7. N-Succinyl-LL-2,6-diaminoheptanedioate amidohydrolase, EC 3.5.1.18
   N-Succinyl-L-2,6-diaminopimelate + H2O ⇌ Succinate + LL-2,6-Diaminopimelate  (cytosol)
   Genes: fva:FV113G1_24720 or ful:C4N20_01805 or fva:FV113G1_02270 or skl:C7J89_02830 or ful:C4N20_00900 or sagq:EP23_08885 or bcoh:BC6307_06000 or ful:C4N20_06005 or sxo:SXYL_00109 or ful:C4N20_12145

8. DAPE, EC 5.1.1.7
   LL-2,6-Diaminopimelate ⇌ meso-2,6-Diaminopimelate  (cytosol)
   Genes: ful:C4N20_00440

9. DAP-decarboxylase, EC 4.1.1.20
   meso-2,6-Diaminopimelate + H+ → CO2 + L-Lysine  (cytosol)
   Genes: caer:CSV91_01285 or ful:C4N20_14485 or ful:C4N20_00455

10. Udp-N-Acetylmuramoyl-L-Alanyl-D-Glutamate:(L)-Meso-2,6-Diaminoheptanedioate Gamma-Ligase (Adp-Forming), EC 6.3.2.13
   UDP-N-acetylmuramoyl-L-alanyl-D-glutamate + ATP + meso-2,6-Diaminopimelate → UDP-N-acetylmuramoyl-L-alanyl-D-gamma-glutamyl-meso-2-6-diaminopimelate + ADP + Phosphate + H+  (cytosol)
   Genes: ful:C4N20_07725 or dvn:HQ394_11135

11. UDP-N-acetylmuramoyl-L-alanyl-D-glutamyl-meso-2,6-diaminopimeloyl-D-alanyl-D-alanine synthetase, EC 6.3.2.10, 6.3.2.15
   ATP + Ala-Ala + UDP-N-acetylmuramoyl-L-alanyl-D-gamma-glutamyl-meso-2-6-diaminopimelate ⇌ ADP + Phosphate + UDP-N-acetylmuramoyl-L-alanyl-D-glutamyl-6-carboxy-L-lysyl-D-alanyl- D-alanine + H+  (cytosol)
   Genes: ful:C4N20_06430 or slac:SKTS_14590 or hmo:HM1_1592 or halk:CUU95_12670

Subsystem: Lysine biosynthesis